1206730.4 (emmamglass/ProbioticsAndWomensHealth): phytyl diphosphate biosynthesis
Organism: Nocardia higoensis NBRC 100133
3 reactions and 2 genes.
The model file names no subsystems; reactions are grouped by the subsystem or pathway that their identifiers have in BiGG, VMH, KEGG or MetaCyc, so a group may be only a fragment of its pathway.
The model names genes by KEGG entries, such as rid:RIdsm_01785. These are probably homologs, not this organism's own genes.

- NADPH + H+ + Geranylgeranyl diphosphate <-> Dihydrogeranylgeranyl diphosphate + NADP in the cytosol. RXN-7658 (EC 1.3.1.-), encoded by rid:RIdsm_01785 or mpur:MARPU_13980.
- NADPH + H+ + Dihydrogeranylgeranyl diphosphate <-> NADP + Tetrahydrogeranylgeranyl diphosphate in the cytosol. RXN-7659 (EC 1.3.1.-), encoded by rid:RIdsm_01785 or mpur:MARPU_13980.
- Tetrahydrogeranylgeranyl diphosphate + NADPH + H+ <-> NADP + Phytyl diphosphate in the cytosol. RXN-7660 (EC 1.3.1.-), encoded by rid:RIdsm_01785 or mpur:MARPU_13980.

Genes: rid:RIdsm_01785, mpur:MARPU_13980